Pathway: Microbial metabolism in diverse environments - Geovibrio thiophilus
KEGG pathway gtl01120
Organism: Geovibrio thiophilus (Prokaryotes > Bacteria > Deferribacterota > Geovibrio)
Genes are placed on KEGG's reference pathway by orthology. The organism may not use every step.
Class: Pathway map

Pentose phosphate pathway, non-oxidative phase, fructose-6P => ribose-5P (module M00007, complete in this genome):
Step 1: D-Fructose 6-phosphate + D-Glyceraldehyde 3-phosphate <=> D-Erythrose 4-phosphate + D-Xylulose 5-phosphate (R01067, EC 2.2.1.1). Catalysed by transketolase: EP073_13055.
Step 2: D-Erythrose 4-phosphate + D-Fructose 6-phosphate <=> Sedoheptulose 7-phosphate + D-Glyceraldehyde 3-phosphate. Sedoheptulose 7-phosphate + D-Glyceraldehyde 3-phosphate <=> D-Erythrose 4-phosphate + D-Fructose 6-phosphate (R08575, EC 2.2.1.2). Catalysed by transaldolase: fsa (EP073_02105).
Step 3: Sedoheptulose 7-phosphate + D-Glyceraldehyde 3-phosphate <=> D-Ribose 5-phosphate + D-Xylulose 5-phosphate (R01641, EC 2.2.1.1). Catalysed by transketolase: EP073_13055.
Step 4: D-Xylulose 5-phosphate <=> D-Ribulose 5-phosphate. D-Ribulose 5-phosphate <=> D-Xylulose 5-phosphate (R01529, EC 5.1.3.1). Catalysed by ribulose-phosphate 3-epimerase: EP073_13480.
Step 5: D-Ribulose 5-phosphate <=> D-Ribose 5-phosphate. D-Ribose 5-phosphate <=> D-Ribulose 5-phosphate (R01056, EC 5.3.1.6). Catalysed by ribose 5-phosphate isomerase B: rpiB (EP073_09320).

Phosphate acetyltransferase-acetate kinase pathway, acetyl-CoA => acetate (module M00579, complete in this genome):
Step 1: Acetyl-CoA <=> Acetyl phosphate. Acetyl-CoA + Orthophosphate <=> CoA + Acetyl phosphate (R00230, EC 2.3.1.8). Catalysed by phosphate acetyltransferase: pta (EP073_01970).
Step 2: Acetyl phosphate <=> Acetate. ATP + Acetate <=> ADP + Acetyl phosphate (R00315, EC 2.7.2.1). Catalysed by acetate kinase: EP073_01975.

CAM (Crassulacean acid metabolism), light (module M00169, complete in this genome):
Step 1: (S)-Malate <=> Pyruvate + CO2. (S)-Malate + NADP+ <=> Pyruvate + CO2 + NADPH + H+ (R00216, EC 1.1.1.40). Catalysed by malate dehydrogenase (oxaloacetate-decarboxylating)(NADP+): EP073_07360.
Step 2: Pyruvate <=> Phosphoenolpyruvate. ATP + Pyruvate + Orthophosphate <=> AMP + Phosphoenolpyruvate + Diphosphate (R00206, EC 2.7.9.1). Catalysed by pyruvate, orthophosphate dikinase: EP073_00215.

Reductive citrate cycle (Arnon-Buchanan cycle) (module M00173, partly present):
Step 1: Acetyl-CoA <=> Pyruvate. 2 Reduced ferredoxin + Acetyl-CoA + CO2 + 2 H+ <=> 2 Oxidized ferredoxin + Pyruvate + CoA (R01196, EC 1.2.7.1, 1.2.7.11). Catalysed by 2-oxoglutarate/2-oxoacid ferredoxin oxidoreductase subunit alpha: vorB (EP073_01955), EP073_09855, EP073_12310; 2-oxoglutarate/2-oxoacid ferredoxin oxidoreductase subunit beta: EP073_01960, EP073_09850, EP073_12305; pyruvate-ferredoxin/flavodoxin oxidoreductase: nifJ (EP073_08165). Alternatively: Pyruvate + CoA + Oxidized flavodoxin <=> Acetyl-CoA + CO2 + Reduced flavodoxin (R10866, EC 1.2.8.1). Catalysed by pyruvate-ferredoxin/flavodoxin oxidoreductase: nifJ.
Step 2: Pyruvate <=> Phosphoenolpyruvate. Reaction R00206 (EP073_00215), as in step 2 of module M00169.
Step 3: Phosphoenolpyruvate <=> Oxaloacetate. Reaction R00345. No gene is listed for this step.
  Alternative to steps 2-3: Pyruvate <=> Oxaloacetate. ATP + Pyruvate + HCO3- <=> ADP + Orthophosphate + Oxaloacetate (R00344, EC 6.4.1.1). Catalysed by pyruvate carboxylase: EP073_05450.
Step 4: Oxaloacetate <=> (S)-Malate. (S)-Malate + NAD+ <=> Oxaloacetate + NADH + H+ (R00342, EC 1.1.1.37). Catalysed by malate dehydrogenase: mdh (EP073_12330).
Step 5: (S)-Malate <=> Fumarate. (S)-Malate <=> Fumarate + H2O (R01082, EC 4.2.1.2). Catalysed by fumarate hydratase, class I: EP073_12375; fumarate hydratase subunit beta: EP073_12380; fumarate hydratase, class II: fumC (EP073_12370).
Step 6: Fumarate <=> Succinate. Quinone + Succinate <=> Hydroquinone + Fumarate (R02164, EC 1.3.5.1). Catalysed by succinate dehydrogenase flavoprotein subunit: sdhA (EP073_05240); succinate dehydrogenase iron-sulfur subunit: EP073_05235; succinate dehydrogenase cytochrome b subunit: EP073_05250; succinate dehydrogenase membrane anchor subunit: EP073_05245.
Step 7: Succinate <=> Succinyl-CoA. ATP + Succinate + CoA <=> ADP + Orthophosphate + Succinyl-CoA (R00405, EC 6.2.1.5). Catalysed by succinyl-CoA synthetase alpha subunit: sucD (EP073_12320); succinyl-CoA synthetase beta subunit: EP073_12325.
Step 8: Succinyl-CoA <=> 2-Oxoglutarate. 2 Reduced ferredoxin + Succinyl-CoA + CO2 + 2 H+ <=> 2 Oxidized ferredoxin + 2-Oxoglutarate + CoA (R01197, EC 1.2.7.11, 1.2.7.3). Catalysed by 2-oxoglutarate/2-oxoacid ferredoxin oxidoreductase subunit alpha: vorB, EP073_09855, EP073_12310; 2-oxoglutarate/2-oxoacid ferredoxin oxidoreductase subunit beta: EP073_01960, EP073_09850, EP073_12305; 2-oxoglutarate ferredoxin oxidoreductase subunit delta: EP073_01950, EP073_12315; 2-oxoglutarate ferredoxin oxidoreductase subunit gamma: EP073_01965, EP073_12300.
Step 9: 2-Oxoglutarate <=> Isocitrate. Isocitrate + NADP+ <=> 2-Oxoglutarate + CO2 + NADPH + H+ (R00267, EC 1.1.1.42). Catalysed by isocitrate dehydrogenase: EP073_04080.
Step 10: Isocitrate <=> cis-Aconitate. Isocitrate <=> cis-Aconitate + H2O (R01900, EC 4.2.1.3). Catalysed by aconitate hydratase: acnA (EP073_07180); aconitate hydratase 2 / 2-methylisocitrate dehydratase: acnB (EP073_12335).
Step 11: cis-Aconitate <=> Citrate. Citrate <=> cis-Aconitate + H2O (R01325, EC 4.2.1.3). Catalysed by aconitate hydratase: acnA; aconitate hydratase 2 / 2-methylisocitrate dehydratase: acnB.
Step 12: Citrate <=> (3S)-Citryl-CoA. Reaction R01322. No gene is listed for this step.
Step 13: (3S)-Citryl-CoA <=> Oxaloacetate + Acetyl-CoA. Reaction R00354. No gene is listed for this step.

Reductive pentose phosphate cycle (Calvin cycle) (module M00165, partly present):
Step 1: CO2 + D-Ribulose 1,5-bisphosphate <=> 3-Phospho-D-glycerate. Reaction R00024. No gene is listed for this step.
Step 2: 3-Phospho-D-glycerate <=> 3-Phospho-D-glyceroyl phosphate. Reaction R01512. No gene is listed for this step.
Step 3: 3-Phospho-D-glyceroyl phosphate <=> D-Glyceraldehyde 3-phosphate. D-Glyceraldehyde 3-phosphate + Orthophosphate + NAD+ <=> 3-Phospho-D-glyceroyl phosphate + NADH + H+ (R01061, EC 1.2.1.12). Catalysed by glyceraldehyde 3-phosphate dehydrogenase (phosphorylating): gap (EP073_02645).
Step 4: D-Glyceraldehyde 3-phosphate <=> Glycerone phosphate (R01015, EC 5.3.1.1). Catalysed by triosephosphate isomerase (TIM): EP073_13000.
Step 5: D-Glyceraldehyde 3-phosphate + Glycerone phosphate <=> D-Fructose 1,6-bisphosphate. D-Fructose 1,6-bisphosphate <=> Glycerone phosphate + D-Glyceraldehyde 3-phosphate (R01068, EC 4.1.2.13). Catalysed by fructose-bisphosphate aldolase, class II: EP073_00820.
Step 6: D-Fructose 1,6-bisphosphate <=> D-Fructose 6-phosphate. D-Fructose 1,6-bisphosphate + H2O <=> D-Fructose 6-phosphate + Orthophosphate (R00762, EC 3.1.3.11). Catalysed by fructose-1,6-bisphosphatase I: EP073_07405.
Step 7: D-Fructose 6-phosphate + D-Glyceraldehyde 3-phosphate <=> D-Erythrose 4-phosphate + D-Xylulose 5-phosphate. Reaction R01067 (EP073_13055), as in step 1 of module M00007.
Step 8: D-Erythrose 4-phosphate + Glycerone phosphate <=> Sedoheptulose 1,7-bisphosphate. Sedoheptulose 1,7-bisphosphate <=> Glycerone phosphate + D-Erythrose 4-phosphate (R01829, EC 4.1.2.13). Catalysed by fructose-bisphosphate aldolase, class II: EP073_00820.
Step 9: From the product of step 7: D-Erythrose 4-phosphate + D-Fructose 6-phosphate <=> Sedoheptulose 7-phosphate + D-Glyceraldehyde 3-phosphate. Reaction R08575 (fsa), as in step 2 of module M00007.
Step 10: From the product of step 8: Sedoheptulose 1,7-bisphosphate <=> Sedoheptulose 7-phosphate. Reaction R01845. No gene is listed for this step.
Step 11: Sedoheptulose 7-phosphate + D-Glyceraldehyde 3-phosphate <=> D-Ribose 5-phosphate + D-Xylulose 5-phosphate. Reaction R01641 (EP073_13055), as in step 3 of module M00007.
Step 12: D-Ribose 5-phosphate <=> D-Ribulose 5-phosphate. Reaction R01056 (rpiB), as in step 5 of module M00007.
Step 13: From the product of step 11: D-Xylulose 5-phosphate <=> D-Ribulose 5-phosphate. Reaction R01529 (EP073_13480), as in step 4 of module M00007.
Step 14: D-Ribulose 5-phosphate <=> D-Ribulose 1,5-bisphosphate. Reaction R01523. No gene is listed for this step.

Pentose phosphate pathway (Pentose phosphate cycle) (module M00004, partly present):
Step 1: beta-D-Glucose 6-phosphate <=> D-Glucono-1,5-lactone 6-phosphate. Reaction R02736 or R10907. No gene is listed for this step.
Step 2: D-Glucono-1,5-lactone 6-phosphate <=> 6-Phospho-D-gluconate. Reaction R02035. No gene is listed for this step.
Step 3: 6-Phospho-D-gluconate <=> D-Ribulose 5-phosphate. Reaction R01528 or R10221. No gene is listed for this step.
Step 4: D-Ribulose 5-phosphate <=> D-Xylulose 5-phosphate. Reaction R01529 (EP073_13480), as in step 4 of module M00007.
Step 5: From the product of step 3: D-Ribulose 5-phosphate <=> D-Ribose 5-phosphate. Reaction R01056 (rpiB), as in step 5 of module M00007.
Step 6: D-Ribose 5-phosphate + D-Xylulose 5-phosphate <=> Sedoheptulose 7-phosphate + D-Glyceraldehyde 3-phosphate. Reaction R01641 (EP073_13055), as in step 3 of module M00007.
Step 7: Sedoheptulose 7-phosphate + D-Glyceraldehyde 3-phosphate <=> D-Erythrose 4-phosphate + D-Fructose 6-phosphate. Reaction R08575 (fsa), as in step 2 of module M00007.
Step 8: D-Erythrose 4-phosphate + D-Xylulose 5-phosphate <=> D-Fructose 6-phosphate + D-Glyceraldehyde 3-phosphate. Reaction R01067 (EP073_13055), as in step 1 of module M00007.
Step 9: D-Fructose 6-phosphate <=> alpha-D-Glucose 6-phosphate. alpha-D-Glucose 6-phosphate <=> D-Fructose 6-phosphate (R13199, EC 5.3.1.9). Catalysed by glucose-6-phosphate isomerase: EP073_06310.
Step 10: alpha-D-Glucose 6-phosphate <=> beta-D-Glucose 6-phosphate (R02739, EC 5.3.1.9). Catalysed by glucose-6-phosphate isomerase: EP073_06310.

Assimilatory sulfate reduction, sulfate => H2S (module M00176, partly present):
Step 1: Sulfate <=> Adenylyl sulfate. ATP + Sulfate <=> Diphosphate + Adenylyl sulfate (R00529, EC 2.7.7.4). Catalysed by sulfate adenylyltransferase subunit 1: EP073_05225; sulfate adenylyltransferase subunit 2: cysD (EP073_05220).
Step 2: Adenylyl sulfate <=> 3'-Phosphoadenylyl sulfate. Reaction R00509. No gene is listed for this step.
Step 3: 3'-Phosphoadenylyl sulfate <=> Sulfite. Thioredoxin + 3'-Phosphoadenylyl sulfate <=> Thioredoxin disulfide + Sulfite + Adenosine 3',5'-bisphosphate (R02021, EC 1.8.4.8). Catalysed by phosphoadenosine phosphosulfate reductase: EP073_05215.
Step 4: Sulfite <=> Hydrogen sulfide. Hydrogen sulfide + 6 Oxidized ferredoxin + 3 H2O <=> Sulfite + 6 Reduced ferredoxin + 6 H+ (R00859, EC 1.8.7.1). Catalysed by sulfite reductase (ferredoxin): EP073_05230.

Dissimilatory nitrate reduction, nitrate => ammonia (module M00530, partly present):
Step 1: Nitrate => Nitrite. Nitrite + Acceptor + H2O <=> Nitrate + Reduced acceptor (R00798, EC 1.7.99.-). Catalysed by nitrate reductase / nitrite oxidoreductase, alpha subunit: EP073_10265; nitrate reductase / nitrite oxidoreductase, beta subunit: narH (EP073_10260); nitrate reductase gamma subunit: EP073_10250; nitrate reductase (cytochrome): EP073_01075. Alternatively: Nitrate + Hydroquinone <=> Nitrite + Quinone + H2O (R09497, EC 1.7.5.1). Catalysed by nitrate reductase / nitrite oxidoreductase, alpha subunit: EP073_10265; nitrate reductase / nitrite oxidoreductase, beta subunit: narH; nitrate reductase gamma subunit: EP073_10250. Alternatively: 2 Ferrocytochrome + Nitrate <=> 2 Ferricytochrome + Nitrite + H2O (R03071, EC 1.9.6.1). Catalysed by nitrate reductase (cytochrome): EP073_01075.
Step 2: Nitrite <=> Ammonia. Ammonia + 2 H2O + 6 Ferricytochrome c <=> Nitrite + 6 Ferrocytochrome c + 6 H+ (R05712, EC 1.7.2.2). Catalysed by nitrite reductase (cytochrome c-552): EP073_03580.

Further reactions:
  Acetyl-CoA <=> Malonyl-CoA. ATP + Acetyl-CoA + HCO3- <=> ADP + Orthophosphate + Malonyl-CoA (R00742, EC 6.4.1.2). Catalysed by acetyl-CoA carboxylase, biotin carboxylase subunit: accC (EP073_09475), accC (EP073_12910); acetyl-CoA carboxylase carboxyl transferase subunit alpha: EP073_05540; acetyl-CoA carboxylase carboxyl transferase subunit beta: EP073_09010; acetyl-CoA carboxylase biotin carboxyl carrier protein: accB (EP073_12915).
  Propenoyl-CoA <=> Propanoyl-CoA. Propanoyl-CoA + NADP+ <=> Propenoyl-CoA + NADPH + H+ (R00919, EC 1.3.1.-). Catalysed by acrylyl-CoA reductase (NADPH): EP073_02570.
  Propanoyl-CoA <=> (S)-Methylmalonyl-CoA. ATP + Propanoyl-CoA + HCO3- <=> ADP + Orthophosphate + (S)-Methylmalonyl-CoA (R01859, EC 6.4.1.3). Catalysed by propionyl-CoA carboxylase beta subunit: EP073_09480.
  (S)-Methylmalonyl-CoA <=> (R)-Methylmalonyl-CoA. (R)-Methylmalonyl-CoA <=> (S)-Methylmalonyl-CoA (R02765, EC 5.1.99.1). Catalysed by methylmalonyl-CoA/ethylmalonyl-CoA epimerase: mce (EP073_00110).
  (R)-Methylmalonyl-CoA <=> Succinyl-CoA (R00833, EC 5.4.99.2). Catalysed by methylmalonyl-CoA mutase: EP073_09465.
  2-Hydroxymuconate <=> gamma-Oxalocrotonate (R03966, EC 5.3.2.6). Catalysed by 4-oxalocrotonate tautomerase: EP073_11300.
  2-Hydroxy-5-methyl-cis,cis-muconate <=> 2-Oxo-5-methyl-cis-muconate (R05389, EC 5.3.2.6). Catalysed by 4-oxalocrotonate tautomerase: EP073_11300.
  (2S)-Ethylmalonyl-CoA <=> (2R)-Ethylmalonyl-CoA (R09979, EC 5.1.99.1). Catalysed by methylmalonyl-CoA/ethylmalonyl-CoA epimerase: mce.
  Oxaloacetate + Acetyl-CoA <=> Citrate. Citrate + CoA <=> Acetyl-CoA + H2O + Oxaloacetate (R00351, EC 2.3.3.1). Catalysed by citrate synthase: EP073_11180.
  Isocitrate <=> Oxalosuccinate. Isocitrate + NADP+ <=> Oxalosuccinate + NADPH + H+ (R01899, EC 1.1.1.42). Catalysed by isocitrate dehydrogenase: EP073_04080.
  Oxalosuccinate <=> 2-Oxoglutarate. Oxalosuccinate <=> 2-Oxoglutarate + CO2 (R00268, EC 1.1.1.42). Catalysed by isocitrate dehydrogenase: EP073_04080.
  2-Oxoglutarate <=> L-Glutamate. L-Glutamate + NADP+ + H2O <=> 2-Oxoglutarate + Ammonia + NADPH + H+ (R00248, EC 1.4.1.13, 1.4.1.4). Catalysed by glutamate dehydrogenase (NADP+): EP073_11400; glutamate synthase (NADPH) large chain: EP073_09915; glutamate synthase (NADPH) small chain: gltA (EP073_04755).
  5-Aminopentanoate <=> 5-Oxopentanoate. 5-Aminopentanoate + 2-Oxoglutarate <=> 5-Oxopentanoate + L-Glutamate (R02274, EC 2.6.1.48). Catalysed by 4-aminobutyrate aminotransferase / (S)-3-amino-2-methylpropionate transaminase / 5-aminovalerate transaminase: gabT (EP073_04295), gabT (EP073_08695).
  L-Lysine <=> D-Lysine (R00460, EC 5.1.1.10). Catalysed by amino-acid racemase: EP073_01705.
  Glycine <=> L-Serine. 5,10-Methylenetetrahydrofolate + Glycine + H2O <=> Tetrahydrofolate + L-Serine (R00945, EC 2.1.2.1). Catalysed by glycine hydroxymethyltransferase: EP073_03840.
  2-Phospho-D-glycerate <=> Phosphoenolpyruvate. 2-Phospho-D-glycerate <=> Phosphoenolpyruvate + H2O (R00658, EC 4.2.1.11). Catalysed by enolase 1/2/3: EP073_09525.
  Phenylacetic acid <=> Phenylacetyl-CoA. ATP + Phenylacetic acid + CoA <=> AMP + Diphosphate + Phenylacetyl-CoA (R02539, EC 6.2.1.30). Catalysed by phenylacetate-CoA ligase: EP073_09060, EP073_09095.
  Acetate <=> Acetyl-CoA. ATP + Acetate + CoA <=> AMP + Diphosphate + Acetyl-CoA (R00235, EC 6.2.1.1). Catalysed by acetyl-CoA synthetase: EP073_06970.
  CO2 <=> Formate. Formate + NADP+ <=> CO2 + NADPH + H+ (R00134, EC 1.17.1.10). Catalysed by formate dehydrogenase (NADP+) beta subunit: EP073_00480.
  10-Formyltetrahydrofolate <=> 5,10-Methenyltetrahydrofolate. 5,10-Methenyltetrahydrofolate + H2O <=> 10-Formyltetrahydrofolate + H+ (R01655, EC 3.5.4.9). Catalysed by methylenetetrahydrofolate dehydrogenase (NADP+) / methenyltetrahydrofolate cyclohydrolase: folD (EP073_00705).
  5,10-Methenyltetrahydrofolate <=> 5,10-Methylenetetrahydrofolate. 5,10-Methylenetetrahydrofolate + NADP+ <=> 5,10-Methenyltetrahydrofolate + NADPH (R01220, EC 1.5.1.5). Catalysed by methylenetetrahydrofolate dehydrogenase (NADP+) / methenyltetrahydrofolate cyclohydrolase: folD.
  5,10-Methylenetetrahydrofolate <=> 5-Methyltetrahydrofolate. 5-Methyltetrahydrofolate + NAD+ <=> 5,10-Methylenetetrahydrofolate + NADH + H+ (R07168, EC 1.5.1.54). Catalysed by methylenetetrahydrofolate reductase (NADH): metF (EP073_09495).
  Cadaverine <=> 5-Aminopentanal. Cadaverine + 2-Oxoglutarate <=> 5-Aminopentanal + L-Glutamate (R12214, EC 2.6.1.82). Catalysed by putrescine aminotransferase: EP073_04260.
  (2R)-3-Sulfolactate <=> 3-Sulfopyruvate. (2R)-3-Sulfolactate + NAD+ <=> 3-Sulfopyruvate + NADH + H+ (R07136, EC 1.1.1.37). Catalysed by malate dehydrogenase: mdh.
  L-Aspartate <=> 4-Phospho-L-aspartate. ATP + L-Aspartate <=> ADP + 4-Phospho-L-aspartate (R00480, EC 2.7.2.4). Catalysed by aspartate kinase: EP073_08225.
  4-Phospho-L-aspartate <=> L-Aspartate 4-semialdehyde. L-Aspartate 4-semialdehyde + Orthophosphate + NADP+ <=> 4-Phospho-L-aspartate + NADPH + H+ (R02291, EC 1.2.1.11). Catalysed by aspartate-semialdehyde dehydrogenase: EP073_07895.
  D-Fructose 6-phosphate <=> D-Fructose 1,6-bisphosphate. ATP + D-Fructose 6-phosphate <=> ADP + D-Fructose 1,6-bisphosphate (R00756, EC 2.7.1.11). Catalysed by 6-phosphofructokinase 1: pfkA (EP073_07245).
  Oxaloacetate <=> Phosphoenolpyruvate. ATP + Oxaloacetate <=> ADP + Phosphoenolpyruvate + CO2 (R00341, EC 4.1.1.49). Catalysed by phosphoenolpyruvate carboxykinase (ATP): pckA (EP073_10145).
  Hydrogen sulfide <=> Sulfur. Hydrogen sulfide + 2 Ferricytochrome c <=> Sulfur + 2 Ferrocytochrome c + 2 H+ (R09499, EC 1.8.2.3). Catalysed by sulfide dehydrogenase [flavocytochrome c] flavoprotein chain: EP073_09435.
  (Z)-But-2-ene-1,2,3-tricarboxylate <=> (2S,3R)-3-Hydroxybutane-1,2,3-tricarboxylate. (2S,3R)-3-Hydroxybutane-1,2,3-tricarboxylate <=> (Z)-But-2-ene-1,2,3-tricarboxylate + H2O (R04425, EC 4.2.1.99). Catalysed by aconitate hydratase 2 / 2-methylisocitrate dehydratase: acnB; aconitate hydratase A / 2-methylisocitrate dehydratase: acnA.
  Acetaldehyde <=> Acetate. Acetaldehyde + NADP+ + H2O <=> Acetate + NADPH + H+ (R00711, EC 1.2.1.-). Catalysed by aldehyde dehydrogenase: EP073_09155.
  Acetylene <=> Ethylene. Acetylene + Reduced ferredoxin + 2 H+ + ATP + H2O <=> Ethylene + Oxidized ferredoxin + ADP + Orthophosphate (R05496, EC 1.18.6.1). Catalysed by nitrogenase molybdenum-iron protein alpha chain: nifD (EP073_09650); nitrogenase iron protein NifH: nifH (EP073_09655); nitrogenase molybdenum-iron protein beta chain: nifK (EP073_09645).
  Glycolate <=> Glyoxylate. Glycolate + Oxygen <=> Glyoxylate + Hydrogen peroxide (R00475, EC 1.1.3.15). Catalysed by glycolate dehydrogenase FAD-linked subunit: EP073_08320; glycolate dehydrogenase iron-sulfur subunit: EP073_08315.
  Glycolate <=> Glyoxylate. Glycolate + Acceptor <=> Glyoxylate + Reduced acceptor (R00476, EC 1.1.99.14). Catalysed by glycolate dehydrogenase FAD-linked subunit: EP073_08320; glycolate dehydrogenase iron-sulfur subunit: EP073_08315.
  Pyruvate <=> Phosphoenolpyruvate. ATP + Pyruvate <=> ADP + Phosphoenolpyruvate (R00200, EC 2.7.1.40). Catalysed by pyruvate kinase: pyk (EP073_03220).
  Pyruvate <=> Acetyl-CoA. Pyruvate + CoA + NAD+ <=> Acetyl-CoA + CO2 + NADH + H+ (R00209, EC 1.2.1.104). Catalysed by dihydrolipoyl dehydrogenase: EP073_07555.
  L-Glutamate <=> L-Glutamine. 2 L-Glutamate + NADP+ <=> L-Glutamine + 2-Oxoglutarate + NADPH + H+ (R00114, EC 1.4.1.13). Catalysed by glutamate synthase (NADPH) large chain: EP073_09915; glutamate synthase (NADPH) small chain: gltA.
  L-Glutamate <=> 2-Oxoglutarate. L-Glutamate + NAD+ + H2O <=> 2-Oxoglutarate + Ammonia + NADH + H+ (R00243, EC 1.4.1.2). Catalysed by glutamate dehydrogenase: EP073_10115.
  2-Oxoglutarate <=> Succinyl-CoA. 2-Oxoglutarate + CoA + NAD+ <=> Succinyl-CoA + CO2 + NADH + H+ (R08549, EC 1.2.1.105). Catalysed by dihydrolipoyl dehydrogenase: EP073_07555.
  4-Aminobutanoate <=> Succinate semialdehyde. 4-Aminobutanoate + 2-Oxoglutarate <=> Succinate semialdehyde + L-Glutamate (R01648, EC 2.6.1.19). Catalysed by 4-aminobutyrate aminotransferase / (S)-3-amino-2-methylpropionate transaminase / 5-aminovalerate transaminase: gabT.
  L-Glutamyl-tRNA(Glu) <=> (S)-4-Amino-5-oxopentanoate. L-Glutamyl-tRNA(Glu) + NADPH + H+ <=> (S)-4-Amino-5-oxopentanoate + tRNA(Glu) + NADP+ (R04109, EC 1.2.1.70). Catalysed by glutamyl-tRNA reductase: EP073_02685.
  (S)-4-Amino-5-oxopentanoate <=> 5-Aminolevulinate. 5-Aminolevulinate <=> (S)-4-Amino-5-oxopentanoate (R02272, EC 5.4.3.8). Catalysed by glutamate-1-semialdehyde 2,1-aminomutase: EP073_00185, hemL (EP073_02805).
  5-Aminolevulinate <=> Porphobilinogen. 2 5-Aminolevulinate <=> Porphobilinogen + 2 H2O (R00036, EC 4.2.1.24). Catalysed by porphobilinogen synthase: hemB (EP073_02670).
  Porphobilinogen <=> Hydroxymethylbilane. 4 Porphobilinogen + H2O <=> Hydroxymethylbilane + 4 Ammonia (R00084, EC 2.5.1.61). Catalysed by hydroxymethylbilane synthase: EP073_02680.
  Hydroxymethylbilane <=> Uroporphyrinogen III. Hydroxymethylbilane <=> Uroporphyrinogen III + H2O (R03165, EC 4.2.1.75). Catalysed by uroporphyrinogen-III synthase: EP073_02675.
  Uroporphyrinogen III <=> Precorrin 2. 2 S-Adenosyl-L-methionine + Uroporphyrinogen III <=> 2 S-Adenosyl-L-homocysteine + Precorrin 2 (R03194, EC 2.1.1.107). Catalysed by uroporphyrin-III C-methyltransferase: cobA (EP073_08470).
  3-Phospho-D-glycerate <=> 3-Phosphonooxypyruvate. 3-Phospho-D-glycerate + NAD+ <=> 3-Phosphonooxypyruvate + NADH + H+ (R01513, EC 1.1.1.95). Catalysed by D-3-phosphoglycerate dehydrogenase / 2-oxoglutarate reductase: EP073_07035.
  D-Ribose 5-phosphate <=> 5-Phospho-alpha-D-ribose 1-diphosphate. ATP + D-Ribose 5-phosphate <=> AMP + 5-Phospho-alpha-D-ribose 1-diphosphate (R01049, EC 2.7.6.1). Catalysed by ribose-phosphate pyrophosphokinase: EP073_12890.
  L-Serine <=> O-Acetyl-L-serine. L-Serine + Acetyl-CoA <=> O-Acetyl-L-serine + CoA (R00586, EC 2.3.1.30). Catalysed by serine O-acetyltransferase: cysE (EP073_01650).
  Hydrogen sulfide + O-Acetyl-L-serine <=> Acetate + L-Cysteine. O-Acetyl-L-serine + Hydrogen sulfide <=> L-Cysteine + Acetate (R00897, EC 2.5.1.47). Catalysed by cysteine synthase: cysK (EP073_00240), cysK (EP073_03180).
  L-Serine <=> 5,10-Methylenetetrahydromethanopterin. L-Serine + 5,6,7,8-Tetrahydromethanopterin <=> 5,10-Methylenetetrahydromethanopterin + Glycine + H2O (R09099, EC 2.1.2.1). Catalysed by glycine hydroxymethyltransferase: EP073_03840.
  2-Phospho-D-glycerate <=> 3-Phospho-D-glycerate (R01518, EC 5.4.2.12). Catalysed by 2,3-bisphosphoglycerate-independent phosphoglycerate mutase: EP073_02630; 2,3-bisphosphoglycerate-independent phosphoglycerate mutase: EP073_08230.
  alpha-D-Glucose 6-phosphate <=> beta-D-Fructose 6-phosphate (R02740, EC 5.3.1.9). Catalysed by glucose-6-phosphate isomerase: EP073_06310.
  4-Hydroxybenzoate <=> Phenol. 4-Hydroxybenzoate <=> Phenol + CO2 (R01238, EC 4.1.1.61). Catalysed by flavin prenyltransferase: EP073_07015.
  Formate <=> CO2. Formate + NAD+ <=> H+ + CO2 + NADH (R00519, EC 1.17.1.9). Catalysed by formate dehydrogenase subunit gamma: EP073_03915.
  D-Gluconic acid <=> 2-Keto-D-gluconic acid. D-Gluconic acid + FAD <=> 2-Keto-D-gluconic acid + FADH2 (R01741, EC 1.1.99.3). Catalysed by gluconate 2-dehydrogenase alpha chain: EP073_10570; gluconate 2-dehydrogenase gamma chain: EP073_10575.
  L-Aspartate 4-semialdehyde <=> (2S,4S)-4-Hydroxy-2,3,4,5-tetrahydrodipicolinate. L-Aspartate 4-semialdehyde + Pyruvate <=> (2S,4S)-4-Hydroxy-2,3,4,5-tetrahydrodipicolinate + H2O (R10147, EC 4.3.3.7). Catalysed by 4-hydroxy-tetrahydrodipicolinate synthase: EP073_01295.
  Ammonia <=> L-Glutamine. ATP + L-Glutamate + Ammonia <=> ADP + Orthophosphate + L-Glutamine (R00253, EC 6.3.1.2). Catalysed by glutamine synthetase: glnA (EP073_08195).
  Dimethyl sulfide <=> Dimethyl sulfoxide. Dimethyl sulfide + Menaquinone + H2O <=> Dimethyl sulfoxide + Menaquinol (R09501, EC 1.8.5.3). Catalysed by anaerobic dimethyl sulfoxide reductase subunit A: EP073_03955; anaerobic dimethyl sulfoxide reductase subunit B: EP073_03960.
  O-Succinyl-L-homoserine + Hydrogen sulfide <=> L-Homocysteine + Succinate (R01288, EC 2.5.1.48). Catalysed by cystathionine gamma-synthase: EP073_03175.
  Nitrogen <=> Ammonia. 16 ATP + Nitrogen + 8 Reduced ferredoxin + 8 H+ + 16 H2O <=> 16 Orthophosphate + 16 ADP + 8 Oxidized ferredoxin + 2 Ammonia + Hydrogen (R05185, EC 1.18.6.1). Catalysed by nitrogenase molybdenum-iron protein alpha chain: nifD; nitrogenase iron protein NifH: nifH; nitrogenase molybdenum-iron protein beta chain: nifK.
  Thiosulfate <=> Sulfite. Thiosulfate + Cyanide ion <=> Sulfite + Thiocyanate (R01931, EC 2.8.1.1). Catalysed by thiosulfate/3-mercaptopyruvate sulfurtransferase: EP073_13705, EP073_13710.
  Thiosulfate <=> Hydrogen sulfide. Thiosulfate + Menaquinol <=> Sulfite + Hydrogen sulfide + Menaquinone (R10149, EC 1.8.5.5). Catalysed by thiosulfate reductase / polysulfide reductase chain A: EP073_09415, EP073_11320.
  Thiosulfate <=> Tetrathionate. Tetrathionate + 2 e- <=> 2 Thiosulfate (R10150). Catalysed by tetrathionate reductase subunit B: EP073_11325.
  D-Glucose 1-phosphate <=> UDP-glucose. UTP + D-Glucose 1-phosphate <=> Diphosphate + UDP-glucose (R00289, EC 2.7.7.9). Catalysed by UTP--glucose-1-phosphate uridylyltransferase: galU (EP073_12075).
  UDP-glucose <=> UDP-glucuronate. UDP-glucose + H2O + 2 NAD+ <=> UDP-glucuronate + 2 NADH + 2 H+ (R00286, EC 1.1.1.22). Catalysed by UDPglucose 6-dehydrogenase: EP073_00330.
  D-Fructose 1-phosphate <=> Glycerone phosphate. D-Fructose 1-phosphate <=> Glycerone phosphate + D-Glyceraldehyde (R02568, EC 4.1.2.13). Catalysed by fructose-bisphosphate aldolase, class II: EP073_00820.
  beta-D-Glucose <=> beta-D-Glucose 6-phosphate. ATP + beta-D-Glucose <=> ADP + beta-D-Glucose 6-phosphate (R01600, EC 2.7.1.2). Catalysed by glucokinase: EP073_12250.
  alpha-D-Glucose <=> alpha-D-Glucose 6-phosphate. ATP + alpha-D-Glucose <=> ADP + alpha-D-Glucose 6-phosphate (R01786, EC 2.7.1.2). Catalysed by glucokinase: EP073_12250.
  D-Glucose 1-phosphate <=> alpha-D-Glucose 6-phosphate (R00959, EC 5.4.2.2). Catalysed by phosphomannomutase / phosphoglucomutase: EP073_10030.
  Benzoyl phosphate <=> Benzoate. Benzoyl phosphate + H2O <=> Benzoate + Orthophosphate (R01421, EC 3.6.1.7). Catalysed by acylphosphatase: EP073_02355.
  O-Phospho-L-homoserine <=> L-Threonine. O-Phospho-L-homoserine + H2O <=> L-Threonine + Orthophosphate (R01466, EC 4.2.3.1). Catalysed by threonine synthase: EP073_13195.
  L-Threonine <=> Glycine. L-Threonine <=> Glycine + Acetaldehyde (R00751, EC 4.1.2.48). Catalysed by threonine aldolase: EP073_03695.
  L-Homoserine <=> L-Aspartate 4-semialdehyde. L-Homoserine + NAD+ <=> L-Aspartate 4-semialdehyde + NADH + H+ (R01773, EC 1.1.1.3). Catalysed by homoserine dehydrogenase: EP073_08235.
  L-Homoserine <=> L-Aspartate 4-semialdehyde. L-Homoserine + NADP+ <=> L-Aspartate 4-semialdehyde + NADPH + H+ (R01775, EC 1.1.1.3). Catalysed by homoserine dehydrogenase: EP073_08235.
  L-Homoserine <=> O-Succinyl-L-homoserine. Succinyl-CoA + L-Homoserine <=> CoA + O-Succinyl-L-homoserine (R01777, EC 2.3.1.46). Catalysed by homoserine O-acetyltransferase/O-succinyltransferase: EP073_00295.
  Trimethylamine N-oxide <=> Trimethylamine. Trimethylamine + 2 Ferricytochrome c + H2O <=> Trimethylamine N-oxide + 2 Ferrocytochrome c + 2 H+ (R02560, EC 1.7.2.3). Catalysed by trimethylamine-N-oxide reductase (cytochrome c): EP073_03945.
  LL-2,6-Diaminoheptanedioate <=> meso-2,6-Diaminoheptanedioate (R02735, EC 5.1.1.7). Catalysed by diaminopimelate epimerase: EP073_01290.
  meso-2,6-Diaminoheptanedioate <=> L-Lysine. meso-2,6-Diaminoheptanedioate <=> L-Lysine + CO2 (R00451, EC 4.1.1.20). Catalysed by diaminopimelate decarboxylase: lysA (EP073_10800).
  L-Fuculose 1-phosphate <=> (S)-Lactaldehyde + Glycerone phosphate. L-Fuculose 1-phosphate <=> Glycerone phosphate + (S)-Lactaldehyde (R02262, EC 4.1.2.17). Catalysed by L-fuculose-phosphate aldolase: EP073_05145.
  2-Carboxy-2,5-dihydro-5-oxofuran-2-acetate <=> 2-Oxo-2,3-dihydrofuran-5-acetate. 2-Carboxy-2,5-dihydro-5-oxofuran-2-acetate <=> 2-Oxo-2,3-dihydrofuran-5-acetate + CO2 (R03470, EC 4.1.1.44). Catalysed by 4-carboxymuconolactone decarboxylase: EP073_04300.
  D-Allose 6-phosphate <=> D-Allulose 6-phosphate (R09030, EC 5.3.1.6). Catalysed by ribose 5-phosphate isomerase B: rpiB.
  2,3,4,5-Tetrahydrodipicolinate <=> (2S,4S)-4-Hydroxy-2,3,4,5-tetrahydrodipicolinate. 2,3,4,5-Tetrahydrodipicolinate + NAD+ + H2O <=> (2S,4S)-4-Hydroxy-2,3,4,5-tetrahydrodipicolinate + NADH + H+ (R04198, EC 1.17.1.8). Catalysed by 4-hydroxy-tetrahydrodipicolinate reductase: EP073_01300.
  2,3,4,5-Tetrahydrodipicolinate <=> (2S,4S)-4-Hydroxy-2,3,4,5-tetrahydrodipicolinate. 2,3,4,5-Tetrahydrodipicolinate + NADP+ + H2O <=> (2S,4S)-4-Hydroxy-2,3,4,5-tetrahydrodipicolinate + NADPH + H+ (R04199, EC 1.17.1.8). Catalysed by 4-hydroxy-tetrahydrodipicolinate reductase: EP073_01300.
  N-Succinyl-LL-2,6-diaminoheptanedioate <=> N-Succinyl-2-L-amino-6-oxoheptanedioate. N-Succinyl-LL-2,6-diaminoheptanedioate + 2-Oxoglutarate <=> N-Succinyl-2-L-amino-6-oxoheptanedioate + L-Glutamate (R04475, EC 2.6.1.17). Catalysed by acetylornithine/N-succinyldiaminopimelate aminotransferase: EP073_05265.
  Phenylacetaldehyde <=> Phenylacetic acid. Phenylacetaldehyde + NAD+ + H2O <=> Phenylacetic acid + NADH + H+ (R02536, EC 1.2.1.39). Catalysed by phenylacetaldehyde dehydrogenase: EP073_04255.
  2,4-Diamino-6-nitrotoluene <=> 2,4-Diamino-6-hydroxylaminotoluene (R08034, EC 1.12.99.6). Catalysed by hydrogenase large subunit: EP073_01280, EP073_07280, EP073_11255; hydrogenase small subunit: EP073_01275, EP073_07285, EP073_11270.

Modules complete in this genome:
  Pentose phosphate pathway, non-oxidative phase, fructose-6P => ribose-5P (M00007)
  Phosphate acetyltransferase-acetate kinase pathway, acetyl-CoA => acetate (M00579)
  CAM (Crassulacean acid metabolism), light (M00169)
  Nitrogen fixation, nitrogen => ammonia (M00175)

Related pathways:
  Glycolysis / Gluconeogenesis; Citrate cycle (TCA cycle); Pentose phosphate pathway; Fructose and mannose metabolism; Ascorbate and aldarate metabolism; Purine metabolism; Glycine, serine and threonine metabolism; Lysine biosynthesis; Lysine degradation; Tyrosine metabolism; Phenylalanine metabolism; Benzoate degradation; Inositol phosphate metabolism; Pyruvate metabolism; Aminobenzoate degradation; Glyoxylate and dicarboxylate metabolism; Methane metabolism; Carbon fixation by Calvin cycle; Other carbon fixation pathways; Vitamin B6 metabolism; Nicotinate and nicotinamide metabolism; Nitrogen metabolism; Sulfur metabolism
